iGC535_HighFructose (cristalzucsd/Nitrosomonaseuropaea): Glycolysis / Gluconeogenesis
Organism: an organism or community that the file does not name
16 reactions and 22 genes.
The model file names no subsystems; reactions are grouped by the subsystem or pathway that their identifiers have in BiGG, VMH, KEGG or MetaCyc, so a group may be only a fragment of its pathway.

1. Enolase (ENO), EC 4.2.1.11
   D-Glycerate 2-phosphate <-> H2O + Phosphoenolpyruvate  (cytosol)
   Genes: ALW85_RS05435

2. Pyruvate kinase (PYK), EC 2.7.1.40
   ADP + H+ + Phosphoenolpyruvate -> ATP + Pyruvate  (cytosol)
   Genes: ALW85_RS01715

3. Pyruvate dehydrogenase (PDH), EC 1.2.1, 1.2.1.51, 1.2.4.1
   Coenzyme A + Nicotinamide adenine dinucleotide + Pyruvate -> Acetyl-CoA + CO2 + Nicotinamide adenine dinucleotide - reduced  (cytosol)
   Genes: ALW85_RS01900 or (ALW85_RS04040 and ALW85_RS11260 and ALW85_RS12095) or ALW85_RS01905

4. Phosphoenolpyruvate synthase (PPS), EC 2.7.9.2
   ATP + H2O + Pyruvate -> AMP + 2 H+ + Phosphoenolpyruvate + Phosphate  (cytosol)
   Genes: ALW85_RS12335

5. Glycine-cleavage complex (GCCc), EC 1.8.1.4
   Dihydrolipolprotein + Nicotinamide adenine dinucleotide -> H+ + Lipoylprotein + Nicotinamide adenine dinucleotide - reduced  (cytosol)
   Genes: ALW85_RS03200 and ALW85_RS03205

6. Phosphoglycerate mutase (PGM), EC 5.4.2.1, 5.4.2.11, 5.4.2.12
   D-Glycerate 2-phosphate <-> 3-Phospho-D-glycerate  (cytosol)
   Genes: ALW85_RS00925 or ALW85_RS09275

7. Phosphoglycerate kinase (PGK), EC 2.7.2.3
   3-Phospho-D-glycerate + ATP <-> 3-Phospho-D-glyceroyl phosphate + ADP  (cytosol)
   Genes: ALW85_RS01720

8. Glyceraldehyde-3-phosphate dehydrogenase (GAPD), EC 1.2.1.12, 1.2.1.59
   Glyceraldehyde 3-phosphate + Nicotinamide adenine dinucleotide + Phosphate <-> 3-Phospho-D-glyceroyl phosphate + H+ + Nicotinamide adenine dinucleotide - reduced  (cytosol)
   Genes: ALW85_RS01725

9. Glucose-1-phosphate adenylyltransferase (GLGC), EC 2.7.7.27
   ATP + D-Glucose 1-phosphate + H+ -> ADPglucose + Diphosphate  (cytosol)
   Genes: ALW85_RS10575

10. Glycogen synthase (ADPGlc) (GLCS1), EC 2.4.1.21
   ADPglucose -> ADP + Glycogen + H+  (cytosol)
   Genes: ALW85_RS11830

11. 1,4-alpha-glucan branching enzyme (glycogen -> bglycogen) (GLBRAN2), EC 2.4.1.18
   Glycogen -> Branching glycogen  (cytosol)
   Genes: ALW85_RS10570

12. Glucose-6-phosphate isomerase (PGI), EC 5.3.1.9
   D-Glucose 6-phosphate <-> D-Fructose 6-phosphate  (cytosol)
   Genes: ALW85_RS11825

13. Phosphofructokinase (PFK), EC 2.7.1.11
   ATP + D-Fructose 6-phosphate -> ADP + D-Fructose 1,6-bisphosphate + H+  (cytosol)
   Genes: ALW85_RS10065

14. Fructose-bisphosphate aldolase (FBA), EC 4.1.2.13
   D-Fructose 1,6-bisphosphate <-> Dihydroxyacetone phosphate + Glyceraldehyde 3-phosphate  (cytosol)
   Genes: ALW85_RS01710

15. Triose-phosphate isomerase (TPI), EC 5.3.1.1
   Dihydroxyacetone phosphate <-> Glyceraldehyde 3-phosphate  (cytosol)
   Genes: ALW85_RS09265

16. Fructose-bisphosphatase (FBP), EC 3.1.3.11
   D-Fructose 1,6-bisphosphate + H2O -> D-Fructose 6-phosphate + Phosphate  (cytosol)
   Genes: ALW85_RS02755